# De Novo Triacylglycerol Biosynthesis TG(15:0/16:1(9Z)/18:3(9Z,12Z,15Z)) (SMP0073552, PW074568)

Organism: Bos taurus
Category: Metabolic

## Description
A triglyceride (TG, triacylglycerol, TAG, or triacylglyceride) is an ester derived from glycerol and three fatty acids. Triglycerides are the main constituents of body fat in humans and other animals, as well as vegetable fat. They are also present in the blood to enable the bidirectional transference of adipose fat and blood glucose from the liver, and are a major component of human skin oils (Wikipedia). De novo biosynthesis of triglycerides is also known as the phosphatidic acid pathway, and it is mainly associated with the liver and adipose tissue. All membrane-localized enzymes are coloured dark green in the image. First, dihydroxyacetone phosphate (or glycerone phosphate) from glycolysis is used by the cytosolic enzyme glycerol-3-phosphate dehydrogenase [NAD(+)] to synthesize sn-glycerol 3-phosphate. Second, the mitochondrial outer membrane enzyme glycerol-3-phosphate acyltransferase esterifies an acyl-group to the sn-1 position of sn-glycerol 3-phosphate to form 1-acyl-sn-glycerol 3-phosphate (lysophosphatidic acid or LPA). The next three steps are localized to the endoplasmic reticulum membrane. The enzyme 1-acyl-sn-glycerol-3-phosphate acyltransferase converts LPA into phosphatidic acid (1,2-diacyl-sn-glycerol 3-phosphate) by esterifying an acyl-group to the sn-2 position of the glycerol backbone. Next, magnesium-dependent phosphatidate phosphatase catalyzes the conversion of phosphatidic acid into diacylglycerol. Last, the enzyme diacylglycerol O-acyltransferase synthesizes triacylglycerol from diacylglycerol and a fatty acyl-CoA.

## Proteins
Glycerol-3-phosphate dehydrogenase [NAD(+)], cytoplasmic (GPD1, Q5EA88); Dihydroxyacetone phosphate acyltransferase (GNPAT, A4IF87); Lipin 1 (LPIN1, E1BPE8); Diacylglycerol O-acyltransferase 1 (DGAT1, Q8MK44); 1-acyl-sn-glycerol-3-phosphate acyltransferase alpha (AGPAT1, Q95JH2)

## Metabolites
Coenzyme A; DG(15:0/16:1(9Z)/0:0); Dihydroxyacetone phosphate; Glycerol 3-phosphate; Hydrogen Ion; LPA(15:0/0:0); NAD; NADH; PA(15:0/16:1(9Z)); Palmitoleyl-CoA; Pentadecanoyl-CoA; Phosphate; TG(15:0/16:1(9Z)/18:3(9Z,12Z,15Z)); Water; alpha-Linolenoyl-CoA

## Reactions
1. NADH + Dihydroxyacetone phosphate + Hydrogen Ion => NAD + Glycerol 3-phosphate; catalysed by Glycerol-3-phosphate dehydrogenase [NAD(+)], cytoplasmic (GPD1)
2. Pentadecanoyl-CoA + Glycerol 3-phosphate => Coenzyme A + LPA(15:0/0:0); catalysed by Dihydroxyacetone phosphate acyltransferase (GNPAT)
3. Transport: LPA(15:0/0:0) [Mitochondrial Outer Membrane] => LPA(15:0/0:0) [Endoplasmic Reticulum Membrane]
4. LPA(15:0/0:0) + Palmitoleyl-CoA => Coenzyme A + PA(15:0/16:1(9Z)); catalysed by 1-acyl-sn-glycerol-3-phosphate acyltransferase alpha (AGPAT1)
5. Water + PA(15:0/16:1(9Z)) => DG(15:0/16:1(9Z)/0:0) + Phosphate; catalysed by Lipin 1 (LPIN1)
6. alpha-Linolenoyl-CoA + DG(15:0/16:1(9Z)/0:0) => Coenzyme A + TG(15:0/16:1(9Z)/18:3(9Z,12Z,15Z)); catalysed by Diacylglycerol O-acyltransferase 1 (DGAT1)

## Linked pathways
Glycolysis via Dihydroxyacetone phosphate